GCA_025147325.1 (dienerlab/2026_strain_course): menaquinol-8 biosynthesis
Organism: an organism or community that the file does not name
3 reactions and 1 gene.

reaction | equation | compartment | EC | gene rule | PMID
rxn04674_c0: rxn04674 | S-Adenosyl-L-methionine + Demethylphylloquinone -> H+ + S-Adenosyl-homocysteine + Vitamin K1 | cytosol | 2.1.1.163 | CP102262_1_1317 | -
rxn08130_c0: S-adenosylmethione:2-demthylmenaquinole methyltransferase (menaquinone 8) | S-Adenosyl-L-methionine + 2-Demethylmenaquinol 8 -> H+ + S-Adenosyl-homocysteine + Menaquinol 8 | cytosol | 2.1.1.163 | CP102262_1_1317 | -
rxn25456_c0: RXN-9220 | S-Adenosyl-L-methionine + 2-[(2E,6E,10E,14E,18E)-3,7,11,15,19,23-hexamethyltetracosa-2,6,10,14,18,22-hexaen-1-yl]naphthalene-1,4-diol -> H+ + S-Adenosyl-homocysteine + Menaquinol6 | cytosol | 2.1.1.163 | CP102262_1_1317 | -